# Cysteine and methionine metabolism - Lactococcus lactis subsp. lactis KLDS 4.0325
KEGG pathway lld00270
Organism: Lactococcus lactis subsp. lactis KLDS 4.0325 (Prokaryotes > Bacteria > Bacilli > Lactococcus)
Derived from the reference map by orthology, which does not show that the pathway is active here.
Class: Metabolism > Amino acid metabolism

Cysteine and methionine are sulfur-containing amino acids. Cysteine is synthesized from serine through different pathways in different organism groups. In bacteria and plants, cysteine is converted from serine (via acetylserine) by transfer of hydrogen sulfide. In animals, methionine-derived homocysteine is used as sulfur source and its condensation product with serine (cystathionine) is converted to cysteine. Cysteine is metabolized to pyruvate in multiple routes. Methionine is an essential amino acid, which animals cannot synthesize. In bacteria and plants, methionine is synthesized from aspartate. S-Adenosylmethionine (SAM), synthesized from methionine and ATP, is a methyl group donor in many important transfer reactions including DNA methylation for regulation of gene expression. SAM may also be used to regenerate methionine in the methionine salvage pathway.

Methionine biosynthesis, aspartate => homoserine => methionine (module M00017, complete in this genome)
Step 1: L-Aspartate => 4-Phospho-L-aspartate. ATP + L-Aspartate <=> ADP + 4-Phospho-L-aspartate (R00480, EC 2.7.2.4). Catalysed by aspartate kinase: P620_04070.
Step 2: 4-Phospho-L-aspartate => L-Aspartate 4-semialdehyde. L-Aspartate 4-semialdehyde + Orthophosphate + NADP+ <=> 4-Phospho-L-aspartate + NADPH + H+ (R02291, EC 1.2.1.11). Catalysed by aspartate-semialdehyde dehydrogenase: P620_09135.
Step 3: L-Aspartate 4-semialdehyde <=> L-Homoserine. L-Homoserine + NAD+ <=> L-Aspartate 4-semialdehyde + NADH + H+ (R01773, EC 1.1.1.3). Catalysed by homoserine dehydrogenase: P620_06280. Alternatively: L-Homoserine + NADP+ <=> L-Aspartate 4-semialdehyde + NADPH + H+ (R01775, EC 1.1.1.3). Catalysed by homoserine dehydrogenase: P620_06280.
Step 4: L-Homoserine <=> O-Succinyl-L-homoserine. Succinyl-CoA + L-Homoserine <=> CoA + O-Succinyl-L-homoserine (R01777, EC 2.3.1.46). Catalysed by homoserine O-succinyltransferase/O-acetyltransferase: P620_11200.
Step 5: O-Succinyl-L-homoserine => L-Cystathionine. O-Succinyl-L-homoserine + L-Cysteine <=> L-Cystathionine + Succinate (R03260, EC 2.5.1.48). Catalysed by cystathionine gamma-synthase: P620_11195.
Step 6: From the product of step 3: L-Homoserine => O-Phospho-L-homoserine. ATP + L-Homoserine <=> ADP + O-Phospho-L-homoserine (R01771, EC 2.7.1.39). Catalysed by homoserine kinase: P620_06285.
Step 7: O-Phospho-L-homoserine => L-Cystathionine. Reaction R13363. No gene is listed for this step.
Step 8: L-Cystathionine => L-Homocysteine. L-Cystathionine + H2O <=> L-Homocysteine + Ammonia + Pyruvate (R01286, EC 4.4.1.13). Catalysed by cysteine-S-conjugate beta-lyase: P620_04280; cysteine-S-conjugate beta-lyase: P620_11190.
Step 9: L-Homocysteine => L-Methionine. 5-Methyltetrahydropteroyltri-L-glutamate + L-Homocysteine <=> Tetrahydropteroyltri-L-glutamate + L-Methionine (R04405, EC 2.1.1.14). Catalysed by 5-methyltetrahydropteroyltriglutamate--homocysteine methyltransferase: P620_07120.

Cysteine biosynthesis, serine => cysteine (module M00021, complete in this genome)
Step 1: L-Serine <=> O-Acetyl-L-serine. L-Serine + Acetyl-CoA <=> O-Acetyl-L-serine + CoA (R00586, EC 2.3.1.30). Catalysed by serine O-acetyltransferase: cysE (P620_10465).
Step 2: O-Acetyl-L-serine + Hydrogen sulfide => L-Cysteine. O-Acetyl-L-serine + Hydrogen sulfide <=> L-Cysteine + Acetate (R00897, EC 2.5.1.47). Catalysed by cysteine synthase: cysK (P620_04285), cysK (P620_03025).

Cysteine biosynthesis, methionine => cysteine (module M00609, partly present)
Step 1: L-Methionine => S-Adenosyl-L-methionine. Orthophosphate + Diphosphate + S-Adenosyl-L-methionine <=> ATP + L-Methionine + H2O (R00177, EC 2.5.1.6). Catalysed by S-adenosylmethionine synthetase: P620_11055.
Step 2: S-Adenosyl-L-methionine => S-Adenosyl-L-homocysteine. Reaction R10404. No gene is listed for this step.
Step 3: S-Adenosyl-L-homocysteine => S-Ribosyl-L-homocysteine. S-Adenosyl-L-homocysteine + H2O <=> S-Ribosyl-L-homocysteine + Adenine (R00194, EC 3.2.2.9). Catalysed by adenosylhomocysteine nucleosidase: P620_10605.
Step 4: S-Ribosyl-L-homocysteine => L-Homocysteine. S-Ribosyl-L-homocysteine <=> (S)-4,5-Dihydroxypentane-2,3-dione + L-Homocysteine (R01291, EC 4.4.1.21). Catalysed by S-ribosylhomocysteine lyase: P620_01655.
Step 5: L-Homocysteine => L-Cystathionine. Reaction R10305. No gene is listed for this step.
Step 6: L-Cystathionine <=> L-Cysteine. Reaction R01001. No gene is listed for this step.

Further reactions
- 5'-Methylthioadenosine => 5-Methylthio-D-ribose. 5'-Methylthioadenosine + H2O <=> Adenine + 5-Methylthio-D-ribose (R01401, EC 3.2.2.9). Catalysed by adenosylhomocysteine nucleosidase: P620_10605.
- Methanethiol => L-Methionine. O-Acetyl-L-homoserine + Methanethiol <=> L-Methionine + Acetate (R00651, EC 2.5.1.49). Catalysed by O-acetylhomoserine (thiol)-lyase: P620_00300.
- L-Homoserine => O-Acetyl-L-homoserine. Acetyl-CoA + L-Homoserine <=> CoA + O-Acetyl-L-homoserine (R01776, EC 2.3.1.31). Catalysed by homoserine O-succinyltransferase/O-acetyltransferase: P620_11200.
- O-Acetyl-L-homoserine => L-Homocysteine. O-Acetyl-L-homoserine + Hydrogen sulfide <=> L-Homocysteine + Acetate (R01287, EC 2.5.1.49). Catalysed by O-acetylhomoserine (thiol)-lyase: P620_00300.
- O-Acetyl-L-homoserine => L-Homocysteine. O-Acetyl-L-homoserine + Thiosulfate + Thioredoxin + H+ <=> L-Homocysteine + Sulfite + Thioredoxin disulfide + Acetate (R02026). Catalysed by cystathionine gamma-synthase: P620_11195; O-acetylhomoserine (thiol)-lyase: P620_00300.
- O-Acetyl-L-homoserine => L-Cystathionine. O-Acetyl-L-homoserine + L-Cysteine <=> L-Cystathionine + Acetate (R03217, EC 2.5.1.48). Catalysed by cystathionine gamma-synthase: P620_11195.
- O-Succinyl-L-homoserine => 2-Oxobutanoate. O-Succinyl-L-homoserine + H2O <=> 2-Oxobutanoate + Succinate + Ammonia (R00999, EC 2.5.1.48). Catalysed by cystathionine gamma-synthase: P620_11195.
- 2-Oxobutanoate <=> (S)-2-Aminobutanoate. (S)-2-Aminobutanoate + 2-Oxoglutarate <=> 2-Oxobutanoate + L-Glutamate (R10991, EC 2.6.1.42). Catalysed by branched-chain amino acid aminotransferase: P620_07290.
- O-Succinyl-L-homoserine => L-Homocysteine. O-Succinyl-L-homoserine + Hydrogen sulfide <=> L-Homocysteine + Succinate (R01288, EC 2.5.1.48). Catalysed by cystathionine gamma-synthase: P620_11195.
- L-Cysteine <=> Pyruvate. L-Cysteine + H2O <=> Hydrogen sulfide + Pyruvate + Ammonia (R00782, EC 4.4.1.13). Catalysed by cysteine-S-conjugate beta-lyase: P620_04280; cysteine-S-conjugate beta-lyase: P620_11190.
- Mercaptopyruvate => 3-Mercaptolactate. 3-Mercaptolactate + NAD+ <=> Mercaptopyruvate + NADH + H+ (R03104, EC 1.1.1.27). Catalysed by L-lactate dehydrogenase: P620_06120, P620_07630, P620_02310.
- L-Cystine => Thiocysteine. L-Cystine + H2O <=> Pyruvate + Ammonia + Thiocysteine (R02408, EC 4.4.1.13). Catalysed by cysteine-S-conjugate beta-lyase: P620_04280; cysteine-S-conjugate beta-lyase: P620_11190.
- L-Serine => Dehydroalanine. L-Serine <=> Dehydroalanine + H2O (R00590, EC 4.3.1.17). Catalysed by L-serine dehydratase: sdaAB (P620_04495), sdaAA (P620_04500).
- O-Phospho-L-serine <=> 3-Phosphonooxypyruvate. O-Phospho-L-serine + 2-Oxoglutarate <=> 3-Phosphonooxypyruvate + L-Glutamate (R04173, EC 2.6.1.52). Catalysed by phosphoserine aminotransferase: P620_03435.
- 3-Phosphonooxypyruvate <=> 3-Phospho-D-glycerate. 3-Phospho-D-glycerate + NAD+ <=> 3-Phosphonooxypyruvate + NADH + H+ (R01513, EC 1.1.1.95). Catalysed by D-3-phosphoglycerate dehydrogenase / 2-oxoglutarate reductase: P620_03440.
- O-Phospho-L-serine => L-Cysteine. O-Phospho-L-serine + Hydrogen sulfide <=> L-Cysteine + Orthophosphate (R07274, EC 2.5.1.47). Catalysed by cysteine synthase: cysK.
- L-Methionine S-oxide => L-Methionine. L-Methionine + Thioredoxin disulfide + H2O <=> L-Methionine S-oxide + Thioredoxin (R02025, EC 1.8.4.14). Catalysed by L-methionine (R)-S-oxide reductase: P620_12895.

Modules complete in this genome
- Cysteine biosynthesis, serine => cysteine (M00021)
- Methionine biosynthesis, aspartate => homoserine => methionine (M00017)
